Alternate Carbon and Nitrogen source, Amines and Polyamines Metabolism in an organism or community that the file does not name
Subsystem of AA2 (Toepfer-Lab/C7-maize-syncom), a genome-scale metabolic model of an organism or community that the file does not name. It holds 23 reactions and 18 genes.
The model file names no subsystems; reactions are grouped by the subsystem or pathway that their identifiers have in BiGG, VMH, KEGG or MetaCyc, so a group may be only a fragment of its pathway.

1. Betaine-aldehyde dehydrogenase, EC 1.2.1.8
   Betaine aldehyde + H2O + Nicotinamide adenine dinucleotide phosphate → Glycine betaine + 2 H+ + Nicotinamide adenine dinucleotide phosphate - reduced  (cytosol)
   Genes: WP_079211618.1 or WP_079212446.1
   Rhea 30067, 30068; KEGG R02566; MetaNetX MNXR96238

2. CHOLINE-SULFATASE-RXN, EC 3.1.6.6
   Choline sulfate + H2O → Choline + H+ + Sulfate  (cytosol)
   Genes: WP_079213803.1
   Rhea 20820, 20821; KEGG R01028; MetaNetX MNXR96704

3. Carnitine 3 dehydrogenase
   L-Carnitine + Nicotinamide adenine dinucleotide → 3 dehydrocarnitine + H+ + Nicotinamide adenine dinucleotide - reduced  (cytosol)
   Genes: WP_079210522.1

4. 3 oxoacid CoA transferase  Succinyl CoA dehydrocarnitine
   3 dehydrocarnitine + Succinyl-CoA → 3 dehydrocarnitine coenzyme A + Succinate  (cytosol)

5. Glycine betaine CoA C acetyltransferase
   Coenzyme A + 3 dehydrocarnitine coenzyme A ⇌ Acetyl-CoA + Glycine betaine coenzyme A  (cytosol)
   Genes: WP_079210521.1

6. Glycine betaine CoA thioesterase
   Glycine betaine coenzyme A + H2O → Coenzyme A + Glycine betaine + H+  (cytosol)

7. Creatinine iminohydrolase
   Creatinine + H2O + H+ → N Methylhydantoin + Ammonium  (cytosol)
   Genes: WP_079213429.1

8. N methylhydantoinase  ATP hydrolysing
   ATP + 2 H2O + N Methylhydantoin → N Carbamoylsarcosine + ADP + 2 H+ + Phosphate  (cytosol)
   Genes: WP_079213559.1 and WP_079213560.1

9. N carbamoylsarcosine amidohydrolase
   N Carbamoylsarcosine + H2O + 2 H+ → CO2 + Ammonium + Sarcosine  (cytosol)

10. Dimethylglycine dehydrogenase
   N,N-Dimethylglycine + H2O + Nicotinamide adenine dinucleotide ⇌ Formaldehyde + H+ + Nicotinamide adenine dinucleotide - reduced + Sarcosine  (cytosol)
   Genes: WP_007875872.1 and WP_079212098.1

11. Sarcosine oxidase  tetrahydrofolate dependent
   O2 + Sarcosine + 5,6,7,8-Tetrahydrofolate → Glycine + Hydrogen peroxide + 5,10-Methylenetetrahydrofolate  (cytosol)
   Genes: WP_007873389.1 and WP_079211444.1 and WP_079211445.1

12. Putrescine Transaminase  pyruvate
   Putrescine + Pyruvate → 4-Aminobutanal + L-Alanine  (cytosol)
   Genes: WP_079213528.1

13. Gamma glutamyl delta amino valeric acid hydrolase
   Gamma glutamyl gamma delta Aminovalerate acid + H2O → 5-Aminopentanoate + L-Glutamate  (cytosol)
   Genes: WP_079212605.1

14. Gamma glutamyl cadaverine synthase
   1,5-Diaminopentane + ATP + L-Glutamate → ADP + Gamma glutamyl cadaverine synthase + H+ + Phosphate  (cytosol)
   Genes: WP_007879682.1

15. Gamma glutamyl cadaverine oxidase
   Gamma glutamyl cadaverine synthase + H2O + O2 → Gamma glutamyl delta Aminopentanal + Hydrogen peroxide + Ammonium  (cytosol)
   Genes: WP_079213526.1 or WP_079213701.1

16. Gamma glutamyl delta aminovalerate dehydrogenase
   Gamma glutamyl delta Aminopentanal + H2O + Nicotinamide adenine dinucleotide ⇌ Gamma glutamyl gamma delta Aminovalerate acid + 2 H+ + Nicotinamide adenine dinucleotide - reduced  (cytosol)
   Genes: WP_079212446.1

17. Gamma glutamyl diaminopropane synthase
   1 3 Diaminopropane + ATP + L-Glutamate → ADP + Gamma glutamyl diaminopropane + H+ + Phosphate  (cytosol)
   Genes: WP_007879682.1

18. Gamma glutamyl diaminopropane oxidase
   Gamma glutamyl diaminopropane + H2O + O2 → Gamma glutamyl beta Aminopropion aldehyde + Hydrogen peroxide + Ammonium  (cytosol)
   Genes: WP_079213526.1

19. Gamma glutamyl beta aminopropionate dehydrogenase
   Gamma glutamyl beta Aminopropion aldehyde + H2O + Nicotinamide adenine dinucleotide ⇌ Gamma glutamyl gamma beta Aminopropionate + 2 H+ + Nicotinamide adenine dinucleotide - reduced  (cytosol)
   Genes: WP_079212446.1

20. Gamma glutamyl beta aminopropionic acid hydrolase
   Gamma glutamyl gamma beta Aminopropionate + H2O → Beta-Alanine + L-Glutamate  (cytosol)
   Genes: WP_079212605.1

21. Gamma glutamyl spermidine synthase
   ATP + L-Glutamate + Spermidine → ADP + Gamma glutamyl spermidine + H+ + Phosphate  (cytosol)
   Genes: WP_007879682.1

22. Gamma glutamyl spermidine oxidase
   Gamma glutamyl spermidine + H2O + O2 → 1 3 Diaminopropane + Gamma-glutamyl-gamma-butyraldehyde + Hydrogen peroxide  (cytosol)
   Genes: WP_079213526.1 or WP_079213701.1

23. Gamma glutamyl gamma aminobutyric acid dehydrogenase
   Gamma-glutamyl-gamma-butyraldehyde + H2O + Nicotinamide adenine dinucleotide ⇌ Gamma-glutamyl-gamma aminobutyric acid + 2 H+ + Nicotinamide adenine dinucleotide - reduced  (cytosol)
   Genes: WP_079212446.1